Stickland Reaction in an organism or community that the file does not name
Subsystem of JX_bin_7_pep (JianfengLiu1/Biohydrogen_GEMs_iMeta), a genome-scale metabolic model of an organism or community that the file does not name. It holds 5 reactions and 3 genes.
The model file names no subsystems; reactions are grouped by the subsystem or pathway that their identifiers have in BiGG, VMH, KEGG or MetaCyc, so a group may be only a fragment of its pathway.

1. Branched-chain-amino-acid transaminase (ILETA2)
   (S)-3-Methyl-2-oxopentanoate + L-Glutamate <=> 2-Oxoglutarate + L-Isoleucine  (cytosol)

2. D-alanine transaminase (ALATA_D), EC 2.6.1.21
   2-Oxoglutarate + D-Alanine <=> D-Glutamate + Pyruvate  (cytosol)
   Genes: JX_bin_7_GM001607

3. VOR2bE
   3-Methyl-2-oxobutanoate + Coenzyme A + Oxidized ferredoxin => CO2 + Reduced ferredoxin + H+ + Isobutyryl-CoA  (cytosol)
   Genes: JX_bin_7_GM000564

4. PIBT
   Isobutyryl-CoA + Phosphate => Coenzyme A + Isobutanoylphosphate  (cytosol)
   Genes: JX_bin_7_GM000651

5. SR3
   ADP + H+ + Isobutanoylphosphate => ATP + Isobutyric acid  (cytosol)

Genes: JX_bin_7_GM001607, JX_bin_7_GM000651, JX_bin_7_GM000564